Organism: Saccharomyces cerevisiae
Category: Metabolite Pathway / Metabolic

## Reactions
1. Hydrogen Ion + Glycerone phosphate + NADPH => NADP + Glycerol 3-phosphate
2. (2E)-Hexadecenoyl-CoA + Glycerol 3-phosphate => Coenzyme A + 1-palmitoylglycerol 3-phosphate; catalyst: Glycerol-3-phosphate O-acyltransferase (GPT2, SCT1)
3. Palmityl-CoA + 1-palmitoylglycerol 3-phosphate => Coenzyme A + PA(10:0/12:0); catalyst: oleoyl-CoA: lysophosphatidate acyltransferase (LOA1, ALE1, TGL4, SLC1, TGL5)
4. Transport: PA(10:0/12:0) [Endoplasmic Reticulum] => PA(10:0/12:0) [Mitochondrial Outer Membrane]; transporter: ERMES COMPLEX (MMM1, MDM12, MDM10, MDM34)
5. Transport: PA(10:0/12:0) [Mitochondrial Outer Membrane] => PA(10:0/12:0) [Inner Membrane]; transporter: Ups1/Mdm35p heterodimer (UPS1, MDM35)
6. PA(10:0/12:0) + Cytidine triphosphate + Hydrogen Ion => CDP-DG(10:0/12:0) + Pyrophosphate; catalyst: Phosphatidate cytidylyltransferase (CDS1, TAM41); EC 2.7.7.41
7. CDP-DG(10:0/12:0) + Glycerol 3-phosphate => Cytidine monophosphate + PGP(16:0/16:0) + Hydrogen Ion; catalyst: CDP-diacylglycerol--glycerol-3-phosphate 3-phosphatidyltransferase (PGS1); EC 2.7.8.5
8. Water + PGP(16:0/16:0) => PG(16:0/16:0) + Phosphate; catalyst: Phosphatidylglycerophosphatase GEP4, mitochondrial (GEP4); EC 3.1.3.27
9. PG(16:0/16:0) + CDP-DG(16:1(9Z)/28:1(11Z)) => Cytidine monophosphate + CL(10:0/12:0/16:1(9Z)/28:1(11Z)) + Hydrogen Ion; catalyst: Cardiolipin synthase (CMP-forming) (CRD1); EC 2.7.8.41
10. CL(10:0/12:0/16:1(9Z)/28:1(11Z)) => CL(10:0/12:0/16:1(9Z)/28:1(11Z)) (the change is not specified)
11. CL(10:0/12:0/16:1(9Z)/28:1(11Z)) => 1-MLCL(0:0/10:0/12:0/16:1(9Z)); catalyst: lipase Cldp1 (CENPK1137D_3078)
12. 1-MLCL(0:0/10:0/12:0/16:1(9Z)) => 2-MLCL(10:0/12:0/16:1(9Z)/0:0)
13. 2-MLCL(10:0/12:0/16:1(9Z)/0:0) => 2-MLCL(10:0/12:0/16:1(9Z)/0:0) (the change is not specified)
14. 2-MLCL(10:0/12:0/16:1(9Z)/0:0) => CL(10:0/12:0/16:1(9Z)/28:1(11Z)); catalyst: transacylase Taz1p (CENPK1137D_1833)

## Proteins
Glycerol-3-phosphate O-acyltransferase 2 (GPT2, P36148); Glycerol-3-phosphate O-acyltransferase 1 (SCT1, P32784); acyl-CoA:lyso-phospholipid acyltransferase (ALE1, Q08548); Probable 1-acyl-sn-glycerol-3-phosphate acyltransferase (SLC1, P33333); Lipase 4 (TGL4, P36165); Lysophosphatidic acid:oleoyl-CoA acyltransferase 1 (LOA1, Q06508); Lipase 5 (TGL5, Q12043); CDP-diacylglycerol--glycerol-3-phosphate 3-phosphatidyltransferase (PGS1, P25578); Phosphatidate cytidylyltransferase, mitochondrial (TAM41, P53230); Phosphatidylglycerophosphatase GEP4, mitochondrial (GEP4, P38812); Protein UPS1, mitochondrial (UPS1, Q05776); Mitochondrial distribution and morphology protein 34 (MDM34, P53083); Phosphatidate cytidylyltransferase (CDS1, P38221); Mitochondrial distribution and morphology protein 35 (MDM35, O60200); Maintenance of mitochondrial morphology protein 1 (MMM1, P41800); Mitochondrial distribution and morphology protein 10 (MDM10, P18409); Mitochondrial distribution and morphology protein 12 (MDM12, Q92328); Cardiolipin synthase (CMP-forming) (CRD1, Q07560); lipase Cldp1 (CENPK1137D_3078, N1P9W4); transacylase Taz1p (CENPK1137D_1833, N1NWI7)

## Metabolites
(2E)-Hexadecenoyl-CoA; 1-MLCL(0:0/10:0/12:0/16:1(9Z)); 1-palmitoylglycerol 3-phosphate; 2-MLCL(10:0/12:0/16:1(9Z)/0:0); CDP-DG(10:0/12:0); CDP-DG(16:1(9Z)/28:1(11Z)); CL(10:0/12:0/16:1(9Z)/28:1(11Z)); Coenzyme A; Cytidine monophosphate; Cytidine triphosphate; Glycerol 3-phosphate; Glycerone phosphate; Hydrogen Ion; NADP; NADPH; PA(10:0/12:0); PG(16:0/16:0); PGP(16:0/16:0); Palmityl-CoA; Phosphate; Pyrophosphate; Water

## Summary
The biosynthesis of cardiolipin (CL) begins in the endoplasmic reticulum. Glycerone phosphate interacts with an NADPH resulting in the release of NADP and glycerol 3-phosphate. Glycerol 3-phosphate reacts with glycerol-3-phosphate O-acyltransferase resulting in the release of 1-acyl-sn-glycerol 3-phosphate (lysophosphatidic acid or LysoPA). The resulting compound reacts with an acyl-CoA via lysophosphatidate acyltransferase, resulting in the release of a phosphatidic acid (PA or 1,2-diacyl-sn-glycerol 3-phosphate). Phosphatidic acid is transported to the mitochondrial outer membrane. Once in, it gets transported into the mitochondrial inner membrane. The phosphatidic acid reacts with cytidine triphosphate through a phosphatidate cytidyltransferase resulting in the release of a CDP-diacylglycerol (CDP-DG). The resulting compound reacts with a glycerol 3-phosphate through a CDP-diacylglycerol-glycerol-3-phosphate 3-phosphatidyltransferase resulting in the release of cytidine monophosphate and phosphatidylglycerophosphate (PGP). PGP reacts with phosphatidylglycerophosphatase GEP4 resulting in the release of phosphatidylglycerol (PG). PG reacts with a CDP-DG through a cardiolipin synthase resulting in the release of CL and cytidine monophosphate. Cardiolipin remodelling begins with the removal of an acyl chain to form 1-monolysocardiolipin (1-MLCL) via the lipase Cld1p. This is followed by the enzyme Taz1p transferring an acyl chain from a phospholipid (e.g. phosphatidylcholine) to reform cardiolipin.

## References
PMID 8196651, PMID 7961476, PMID 15210723, PMID 7476212, PMID 8789261, PMID 9169874, PMID 11544256, PMID 8196765, PMID 24374639, PMID 7608137, PMID 1332308, PMID 8972579, PMID 8203164

Pathway: Cardiolipin Biosynthesis CL(10:0/12:0/16:1(9Z)/28:1(11Z)) (SMP0003046, PW003844)